Thiomicrospira denitrificans ATCC 33889 SEED model (ModelSEED/ProjectNotebooks): Inorganic Sulfur Assimilation
Organism: Sulfurimonas denitrificans DSM 1251
3 reactions and 5 genes.

- 3 H2O + H2S + 3 Oxidizedferredoxin ⇌ 7 H+ + Sulfite + 3 Reducedferredoxin in the cytosol. Hydrogen-sulfide:ferredoxin oxidoreductase (EC 1.8.7.1), encoded by peg.20.
- ATP + Sulfate + H+ ⇌ PPi + APS in the cytosol. ATP:sulfate adenylyltransferase (EC 2.7.7.4), encoded by (peg.18 and peg.19) or (peg.892).
- APS + trdrd → AMP + Sulfite + trdox in the cytosol. APSPTi (EC 1.8.4.10), encoded by peg.35.

Genes: peg.35, peg.20, peg.18, peg.19, peg.892